Propanoate metabolism in an organism or community that the file does not name
Subsystem of S66_minglc_871_04-11-2021 (andreas-wagner-uzh/community-assembly-2022), a genome-scale metabolic model of an organism or community that the file does not name. It holds 5 reactions.
The model file names no subsystems; reactions are grouped by the subsystem or pathway that their identifiers have in BiGG, VMH, KEGG or MetaCyc, so a group may be only a fragment of its pathway.

- NADH + H+ + mthgxl -> NAD + Lactaldehyde in the cytosol. Lactaldehyde:NAD+ 1-oxidoreductase, no gene assigned.
- NADP + 3-Hydroxypropanoyl-CoA <-> NADPH + H+ + 3-Oxopropionyl-CoA in the cytosol. rxn03368, no gene assigned.
- NADP + CoA + 3-Oxopropanoate <-> NADPH + H+ + Malonyl-CoA in the cytosol. 3-Oxopropanoate:NADP+ oxidoreductase (decarboxylating,, no gene assigned.
- Pyruvate + Malonyl-CoA <-> Acetyl-CoA + Oxaloacetate in the cytosol. Malonyl-CoA:pyruvate carboxyltransferase, no gene assigned.
- CoA + Methylmalonate -> H2O + mmcoa-S in the cytosol. (S)-Methylmalonyl-CoA hydrolase, no gene assigned.